lactis_Pelargonidin (AndrasHartmann/OptPipe): Cofactor and Prosthetic Group Biosynthesis
Organism: Lactococcus lactis
8 reactions and 8 genes.

1. dimethylallyltranstransferase, EC 2.5.1.1
   Dimethylallyl_diphosphate + Isopentenyl_diphosphate → Geranyl_diphosphate + Diphosphate  (cytoplasm)
   Genes: llmg_1689

2. geranyltranstransferase, EC 2.5.1.10
   Geranyl_diphosphate + Isopentenyl_diphosphate → Farnesyl_diphosphate + Diphosphate  (cytoplasm)
   Genes: llmg_1689

3. glutathione disulfide reductase
   2 Reduced_glutathione + NADP+ ⇌ Oxidized_glutathione + H + Nicotinamide adenine dinucleotide phosphate reduced  (cytoplasm)
   Genes: llmg_1702 Closed in the default model.

4. hydroxyethylthiazole kinase, EC 2.7.1.50
   4 Methyl 5 2 hydroxyethyl thiazole + ATP → 4 Methyl 5 2 phosphoethyl thiazole + ADP + H  (cytoplasm)
   Genes: llmg_1216

5. hydroxymethylpyrimidine kinase ATP, EC 2.7.1.49
   4 Amino 5 hydroxymethyl 2 methylpyrimidine + ATP → 4 Amino 2 methyl 5 phosphomethylpyrimidine + ADP + H  (cytoplasm)
   Genes: llmg_0463 or llmg_1217

6. NAD synthase nh4, EC 6.3.1.5, 6.3.5.1
   ATP + Deamino_NAD + Ammonium → AMP + H + NAD+ + Diphosphate  (cytoplasm)
   Genes: llmg_1470

7. pantothenate kinase, EC 2.7.1.33
   ATP + R Pantothenate → D 4 Phosphopantothenate + ADP + H  (cytoplasm)
   Genes: llmg_1058

8. thiamine diphosphokinase, EC 2.7.6.2
   ATP + Thiamin → AMP + H + Thiamine_diphosphate  (cytoplasm)
   Genes: llmg_2013